Cardiolipin Biosynthesis CL(a-13:0/i-22:0/i-14:0/i-14:0)[rac] (SMP0488695)

Organism: Homo sapiens
Category: Metabolite Pathway / Metabolic

Description:
Cardiolipin (CL) is an important component of the inner mitochondrial membrane where it constitutes about 20% of the total lipid composition. It is essential for the optimal function of numerous enzymes that are involved in mitochondrial energy metabolism (Wikipedia). Cardiolipin biosynthesis occurs mainly in the mitochondria, but there also exists an alternative synthesis route for CDP-diacylglycerol that takes place in the endoplasmic reticulum. This second route may supplement this pathway. All membrane-localized enzymes are coloured dark green in the image. First, dihydroxyacetone phosphate (or glycerone phosphate) from glycolysis is used by the cytosolic enzyme glycerol-3-phosphate dehydrogenase [NAD(+)] to synthesize sn-glycerol 3-phosphate. Second, the mitochondrial outer membrane enzyme glycerol-3-phosphate acyltransferase esterifies an acyl-group to the sn-1 position of sn-glycerol 3-phosphate to form 1-acyl-sn-glycerol 3-phosphate (lysophosphatidic acid or LPA). Third, the enzyme 1-acyl-sn-glycerol-3-phosphate acyltransferase converts LPA into phosphatidic acid (PA or 1,2-diacyl-sn-glycerol 3-phosphate) by esterifying an acyl-group to the sn-2 position of the glycerol backbone. PA is then transferred to the inner mitochondrial membrane to continue cardiolipin synthesis. Fourth, magnesium-dependent phosphatidate cytidylyltransferase catalyzes the conversion of PA into CDP-diacylglycerol. Fifth, CDP-diacylglycerol--glycerol-3-phosphate 3-phosphatidyltransferase synthesizes phosphatidylglycerophosphate (PGP). Sixth, phosphatidylglycerophosphatase and protein-tyrosine phosphatase dephosphorylates PGP to form phosphatidylglycerol (PG). Last, cardiolipin synthase catalyzes the synthesis of cardiolipin by transferring a phosphatidyl group from a second CDP-diacylglycerol to PG. It requires a divalent metal cation cofactor.

Proteins:
Glycerol-3-phosphate dehydrogenase [NAD(+)], cytoplasmic (GPD1, P21695); 1-Acyl-sn-glycerol-3-phosphate acyltransferase epsilon (AGPAT5, Q9NUQ2); Phosphatidate cytidylyltransferase 2 (CDS2, O95674); CDP-diacylglycerol--glycerol-3-phosphate 3-phosphatidyltransferase, mitochondrial (PGS1, Q32NB8); Phosphatidylglycerophosphatase and protein-tyrosine phosphatase 1 (PTPMT1, Q8WUK0); Cardiolipin synthase (CRLS1, Q9UJA2); Glycerol-3-phosphate acyltransferase

Genes in the diagram:
GPAM

Metabolites:
Anteisotridecanoyl-CoA; CDP-DG(a-13:0/i-22:0); CDP-DG(i-14:0/i-14:0); Coenzyme A; Cytidine monophosphate; Cytidine triphosphate; Dihydroxyacetone phosphate; Glycerol 3-phosphate; Hydrogen Ion; Isodocosanoyl-CoA; LysoPA(a-13:0/0:0); NAD; NADH; PA(a-13:0/i-22:0); PG(16:0/16:0); PGP(a-13:0/i-22:0); Phosphate; Pyrophosphate; Water

Reactions among these elements:
1. Dihydroxyacetone phosphate + NADH => Glycerol 3-phosphate + NAD; catalysed by Glycerol-3-phosphate dehydrogenase [NAD(+)], cytoplasmic (GPD1)
2. Anteisotridecanoyl-CoA + Glycerol 3-phosphate => Coenzyme A + LysoPA(a-13:0/0:0); catalysed by Glycerol-3-phosphate acyltransferase (GPAM)
3. LysoPA(a-13:0/0:0) + Isodocosanoyl-CoA => PA(a-13:0/i-22:0) + Coenzyme A; catalysed by 1-Acyl-sn-glycerol-3-phosphate acyltransferase epsilon (AGPAT5)
4. Cytidine triphosphate + PA(a-13:0/i-22:0) => Pyrophosphate + CDP-DG(a-13:0/i-22:0); catalysed by Phosphatidate cytidylyltransferase 2 (CDS2)
5. CDP-DG(a-13:0/i-22:0) + Glycerol 3-phosphate => PGP(a-13:0/i-22:0) + Cytidine monophosphate; catalysed by CDP-diacylglycerol--glycerol-3-phosphate 3-phosphatidyltransferase, mitochondrial (PGS1)

References:
PMID 16678169, PMID 21173190, PMID 22409430, PMID 18238778, PMID 24549054, PMID 7772607, PMID 14702039, PMID 17974005